Cardiolipin Biosynthesis CL(22:5(7Z,10Z,13Z,16Z,19Z)/18:0/22:5(7Z,10Z,13Z,16Z,19Z)/20:3(11Z,14Z,17Z)) (SMP0239219)

Organism: Homo sapiens
Category: Metabolite Pathway / Metabolic

Description:
Cardiolipin (CL) is an important component of the inner mitochondrial membrane where it constitutes about 20% of the total lipid composition. It is essential for the optimal function of numerous enzymes that are involved in mitochondrial energy metabolism (Wikipedia). Cardiolipin biosynthesis occurs mainly in the mitochondria, but there also exists an alternative synthesis route for CDP-diacylglycerol that takes place in the endoplasmic reticulum. This second route may supplement this pathway. All membrane-localized enzymes are coloured dark green in the image. First, dihydroxyacetone phosphate (or glycerone phosphate) from glycolysis is used by the cytosolic enzyme glycerol-3-phosphate dehydrogenase [NAD(+)] to synthesize sn-glycerol 3-phosphate. Second, the mitochondrial outer membrane enzyme glycerol-3-phosphate acyltransferase esterifies an acyl-group to the sn-1 position of sn-glycerol 3-phosphate to form 1-acyl-sn-glycerol 3-phosphate (lysophosphatidic acid or LPA). Third, the enzyme 1-acyl-sn-glycerol-3-phosphate acyltransferase converts LPA into phosphatidic acid (PA or 1,2-diacyl-sn-glycerol 3-phosphate) by esterifying an acyl-group to the sn-2 position of the glycerol backbone. PA is then transferred to the inner mitochondrial membrane to continue cardiolipin synthesis. Fourth, magnesium-dependent phosphatidate cytidylyltransferase catalyzes the conversion of PA into CDP-diacylglycerol. Fifth, CDP-diacylglycerol--glycerol-3-phosphate 3-phosphatidyltransferase synthesizes phosphatidylglycerophosphate (PGP). Sixth, phosphatidylglycerophosphatase and protein-tyrosine phosphatase dephosphorylates PGP to form phosphatidylglycerol (PG). Last, cardiolipin synthase catalyzes the synthesis of cardiolipin by transferring a phosphatidyl group from a second CDP-diacylglycerol to PG. It requires a divalent metal cation cofactor.

Proteins:
Glycerol-3-phosphate dehydrogenase [NAD(+)], cytoplasmic (GPD1, P21695); 1-Acyl-sn-glycerol-3-phosphate acyltransferase epsilon (AGPAT5, Q9NUQ2); Phosphatidate cytidylyltransferase 2 (CDS2, O95674); CDP-diacylglycerol--glycerol-3-phosphate 3-phosphatidyltransferase, mitochondrial (PGS1, Q32NB8); Phosphatidylglycerophosphatase and protein-tyrosine phosphatase 1 (PTPMT1, Q8WUK0); Cardiolipin synthase (CRLS1, Q9UJA2); Glycerol-3-phosphate acyltransferase

Genes in the diagram:
GPAM

Metabolites:
CDP-DG(22:5(7Z,10Z,13Z,16Z,19Z)/18:0); Clupanodonoyl-CoA; Coenzyme A; Cytidine monophosphate; Cytidine triphosphate; Dihydroxyacetone phosphate; Glycerol 3-phosphate; Hydrogen Ion; LysoPA(22:5(7Z,10Z,13Z,16Z,19Z)/0:0); NAD; NADH; PA(22:5(7Z,10Z,13Z,16Z,19Z)/18:0); PG(16:0/16:0); PGP(22:5(7Z,10Z,13Z,16Z,19Z)/18:0); Phosphate; Pyrophosphate; Stearoyl-CoA; Water

Reactions among these elements:
1. Dihydroxyacetone phosphate + NADH => Glycerol 3-phosphate + NAD; enzyme: Glycerol-3-phosphate dehydrogenase [NAD(+)], cytoplasmic (GPD1)
2. Clupanodonoyl-CoA + Glycerol 3-phosphate => Coenzyme A + LysoPA(22:5(7Z,10Z,13Z,16Z,19Z)/0:0); enzyme: Glycerol-3-phosphate acyltransferase (GPAM)
3. LysoPA(22:5(7Z,10Z,13Z,16Z,19Z)/0:0) + Stearoyl-CoA => PA(22:5(7Z,10Z,13Z,16Z,19Z)/18:0) + Coenzyme A; enzyme: 1-Acyl-sn-glycerol-3-phosphate acyltransferase epsilon (AGPAT5)
4. Cytidine triphosphate + PA(22:5(7Z,10Z,13Z,16Z,19Z)/18:0) => Pyrophosphate + CDP-DG(22:5(7Z,10Z,13Z,16Z,19Z)/18:0); enzyme: Phosphatidate cytidylyltransferase 2 (CDS2)
5. CDP-DG(22:5(7Z,10Z,13Z,16Z,19Z)/18:0) + Glycerol 3-phosphate => PGP(22:5(7Z,10Z,13Z,16Z,19Z)/18:0) + Cytidine monophosphate; enzyme: CDP-diacylglycerol--glycerol-3-phosphate 3-phosphatidyltransferase, mitochondrial (PGS1)

References:
PMID 16678169, PMID 21173190, PMID 22409430, PMID 16460752, PMID 24549054, PMID 7772607, PMID 14702039, PMID 17974005